EMBL GEMs Coprococcus comes ATCC 27758: genome-scale metabolic model of Coprococcus comes ATCC 27758
Built automatically with CarveMe from the RefSeq genome (Machado et al. 2018, PMID 30192979).

The model has 1110 reactions, 842 metabolites and 449 genes. Metabolites by compartment: cytosol 629, extracellular space 126, periplasm 87.
The model file names no subsystems; reactions are grouped by the subsystem or pathway that their identifiers have in BiGG, VMH, KEGG or MetaCyc, so a group may be only a fragment of its pathway.

Subsystems (reactions, genes):
- Exchange and demand reactions: 128, 0
- Cell Envelope Biosynthesis: 100, 32
- Alternate Carbon Metabolism: 76, 54
- Transport: 70, 48
- Transport, Inner Membrane: 69, 30
- Glycerophospholipid metabolism: 69, 11
- Cofactor and Prosthetic Group Biosynthesis: 69, 50
- Nucleotide Salvage Pathway: 56, 32
- Membrane Lipid Metabolism: 41, 9
- Transport, extracellular: 33, 12
- Transport, Outer Membrane Porin: 31, 1
- Inorganic Ion Transport and Metabolism: 27, 7
- Arginine and proline metabolism: 21, 15
- Purine and Pyrimidine Biosynthesis: 20, 18
- Glycolysis / Gluconeogenesis: 20, 26
- Valine, leucine, and isoleucine metabolism: 15, 12
- Methionine Metabolism: 15, 12
- Reactions with no subsystem: 14, 8
- Tyrosine, Tryptophan, and Phenylalanine Metabolism: 13, 13
- Folate Metabolism: 12, 9
- Threonine and Lysine Metabolism: 11, 10
- Pyruvate metabolism: 9, 7
- Histidine metabolism: 9, 11
- Cysteine Metabolism: 8, 8
- Glycine and Serine Metabolism: 8, 8
- Pentose phosphate pathway: 8, 6
- Citric Acid Cycle: 6, 9
- Amino Acid Metabolism: 6, 2
- Alanine and Aspartate Metabolism: 5, 4
- Methylglyoxal Metabolism: 5, 7
- Amino acids and related molecules: 5, 3
- Lysine biosynthesis: 4, 2
- Nucleotide Metabolism: 4, 1
- Nitrogen metabolism: 4, 1
- Butanoate metabolism: 4, 3
- Oxidative Phosphorylation: 4, 4
- Valine, leucine and isoleucine degradation: 4, 1
- Xylan Metabolism: 4, 1
- Glutamate metabolism: 4, 6
- Anaplerotic Reactions: 4, 3
- Transport, Outer Membrane: 3, 0
- Lipids: 3, 1
- Carbohydrates and related molecules: 3, 3
- Starch and sucrose metabolism: 3, 4
- Pyrimidine metabolism: 3, 3
- Mannan Metabolism: 3, 1
- Vitamins and Cofactor Biosynthesis: 3, 2
- Glycine, serine, alanine, and threonine metabolism: 3, 3
- Central Metabolism: 3, 1
- PHAs Metabolism: 2, 0
- Fatty Acid Degradation: 2, 1
- Nucleotides: 2, 0
- Murein Recycling: 2, 2
- Glycerolipid metabolism: 2, 2
- Tryptophan metabolism: 2, 2
- ATP-driven transport: 2, 3
- Aromatic Compound degradation: 2, 0
- Folate biosynthesis: 2, 2
- Riboflavin metabolism: 2, 2
- Fructose and mannose metabolism: 2, 2
- Energy Metabolism: 2, 2
- Galactose metabolism: 2, 2
- Glucan Metabolism: 2, 1
- Biomass and maintenance functions: 2, 4
- Respiration: 2, 1
- Nucleotides and nucleic acids: 2, 1
- Pentose and glucuronate interconversions: 2, 0
- Aromatic Compounds Degradation, B Ketoadipate pathway: 1, 0
- Benzoate degradation: 1, 1
- Alternate Carbon, Butanediol Metabolism: 1, 0
- Thiamine metabolism: 1, 1
- IMP Biosynthesis: 1, 0
- Stickland Reaction: 1, 1
- 1 2 Propanediol Catabolism: 1, 0
- Redox Metabolism: 1, 0
- Coenzymes and prosthetic groups: 1, 1
- Cellulose Metabolism: 1, 1
- Fatty acid activation: 1, 0
- Fatty Acid Metabolism: 1, 0
- Methane metabolism: 1, 0
- Glyoxylate and dicarboxylate metabolism: 1, 0
- Glyoxylate Metabolism: 1, 0
- Calvin cycle/Pentose phosphate pathway: 1, 1
- Nitrite metabolism: 1, 1
- ICIT transport: 1, 1
- Laminarine Metabolism: 1, 1
- Photosynthesis: 1, 1
- NAD Metabolism: 1, 1
- Nicotinate and nicotinamide metabolism: 1, 1
- Purine metabolism: 1, 0
- Nitrate Reduction Pathway: 1, 0
- Photorespiration/Glyoxylate Degredation: 1, 1
- Propanoate metabolism: 1, 1
- Raffinose Metabolism: 1, 2
- Alternate Carbon source: 1, 2
- Secondary transporters: 1, 1
- SUCC transport: 1, 1
- FUM transport: 1, 0
- Lipopolysaccharide biosynthesis: 1, 1

Biomass reaction Biomass reaction: 0.000215957 10-Formyltetrahydrofolate + 0.497466 L-Alanine + 0.000215957 S-Adenosyl-L-methionine + 0.286451 L-Arginine + 0.233442 L-Asparagine + 0.233442 L-Aspartate + 52.4155 ATP + 0.00504062 Calcium + 0.00504062 Chloride + 0.000557809 Coenzyme A + 9.68419e-05 Co2+ + 0.129292 CTP + 0.000686609 Cu2+ + 0.0886878 L-Cysteine + 0.0253397 DATP + 0.0261638 DCTP + 0.0261638 DGTP + 0.0253397 DTTP + 0.000215957 Flavin adenine dinucleotide oxidized + 0.00650293 Fe2+ + 0.00756142 Fe3+ + 0.254849 L-Glutamine + 0.254849 L-Glutamate + 0.59329 Glycine + 0.208303 GTP + 47.0666 H2O + 0.0917461 L-Histidine + 0.281354 L-Isoleucine + 0.189029 Potassium + 0.436303 L-Leucine + 0.332324 L-Lysine + 0.148832 L-Methionine + 0.00840103 Magnesium + 0.000215957 5,10-Methylenetetrahydrofolate + 0.000669178 Mn2+ + 9.68419e-05 Menaquinol 8 + 0.00177318 Nicotinamide adenine dinucleotide + 0.000432883 Nicotinamide adenine dinucleotide phosphate + 0.179414 L-Phenylalanine + 0.214074 L-Proline + 0.000215957 Pyridoxal 5'-phosphate + 0.000215957 Riboflavin + 0.208977 L-Serine + 0.004201 Sulfate + 0.000215957 5,6,7,8-Tetrahydrofolate + 0.000215957 Thiamine diphosphate + 0.245675 L-Threonine + 0.0550478 L-Tryptophan + 0.133541 L-Tyrosine + 0.0968419 Undecaprenyl-diphospho-N-acetylmuramoyl-(N-acetylglucosamine)-L-ala-D-glu-meso-2,6-diaminopimeloyl-D-ala-D-ala + 0.139553 UTP + 0.409798 L-Valine + 0.000330231 Zinc => 52.2462 ADP + 52.2462 H+ + 52.242 Phosphate + 0.749462 Diphosphate